Cardiolipin Biosynthesis CL(18:4(6Z,9Z,12Z,15Z)/14:0/18:4(6Z,9Z,12Z,15Z)/22:5(7Z,10Z,13Z,16Z,19Z)) (SMP0659480)

Organism: Rattus norvegicus
Category: Metabolite Pathway / Metabolic

Summary:
Cardiolipin (CL) is an important component of the inner mitochondrial membrane where it constitutes about 20% of the total lipid composition. It is essential for the optimal function of numerous enzymes that are involved in mitochondrial energy metabolism (Wikipedia). Cardiolipin biosynthesis occurs mainly in the mitochondria, but there also exists an alternative synthesis route for CDP-diacylglycerol that takes place in the endoplasmic reticulum. This second route may supplement this pathway. All membrane-localized enzymes are coloured dark green in the image. First, dihydroxyacetone phosphate (or glycerone phosphate) from glycolysis is used by the cytosolic enzyme glycerol-3-phosphate dehydrogenase [NAD(+)] to synthesize sn-glycerol 3-phosphate. Second, the mitochondrial outer membrane enzyme glycerol-3-phosphate acyltransferase esterifies an acyl-group to the sn-1 position of sn-glycerol 3-phosphate to form 1-acyl-sn-glycerol 3-phosphate (lysophosphatidic acid or LPA). Third, the enzyme 1-acyl-sn-glycerol-3-phosphate acyltransferase converts LPA into phosphatidic acid (PA or 1,2-diacyl-sn-glycerol 3-phosphate) by esterifying an acyl-group to the sn-2 position of the glycerol backbone. PA is then transferred to the inner mitochondrial membrane to continue cardiolipin synthesis. Fourth, magnesium-dependent phosphatidate cytidylyltransferase catalyzes the conversion of PA into CDP-diacylglycerol. Fifth, CDP-diacylglycerol--glycerol-3-phosphate 3-phosphatidyltransferase synthesizes phosphatidylglycerophosphate (PGP). Sixth, phosphatidylglycerophosphatase and protein-tyrosine phosphatase dephosphorylates PGP to form phosphatidylglycerol (PG). Last, cardiolipin synthase catalyzes the synthesis of cardiolipin by transferring a phosphatidyl group from a second CDP-diacylglycerol to PG. It requires a divalent metal cation cofactor.

References:
PMID 15057822, PMID 22673903, PMID 15489334, PMID 15632090